Carnitine shuttle (mitochondrial) in Homo sapiens
Subsystem of blankName (QuantitativeBiology/ai-hackathon-humangem), a genome-scale metabolic model of Homo sapiens. It holds 112 reactions and 8 genes.

1. MAR00161, EC 2.3.1.7
   CoA + O-butanoylcarnitine ⇌ butyryl-CoA + L-carnitine  (mitochondria)
   Genes: CRAT or CPT2
   Evidence: PMID 12133002, 4475632, 5810070

2. MAR00160
   L-carnitine [cytosol] + O-butanoylcarnitine [mitochondria] ⇌ L-carnitine [mitochondria] + O-butanoylcarnitine [cytosol]
   Genes: SLC25A20
   Evidence: PMID 14598172, 18406340, 6361812, 8132483, 1735445, 1988962, 2351134, 2355017, 7892212

3. MAR00162
   L-carnitine [mitochondria] + L-octanoylcarnitine [cytosol] ⇌ L-carnitine [cytosol] + L-octanoylcarnitine [mitochondria]
   Genes: SLC25A20
   Evidence: PMID 14598172, 18406340, 6361812, 8132483, 1735445, 1988962, 2351134, 2355017, 7892212

4. MAR02596
   L-carnitine [cytosol] + O-propanoylcarnitine [mitochondria] ⇌ L-carnitine [mitochondria] + O-propanoylcarnitine [cytosol]
   Genes: SLC25A20 or SLC25A29
   Evidence: PMID 14598172, 18406340, 6361812, 8132483, 1735445, 1988962, 2351134, 2355017, 7892212

5. Octanoyl-CoA:L-carnitine O-octanoyltransferase, EC 2.3.1.137
   CoA + L-octanoylcarnitine ⇌ L-carnitine + octanoyl-CoA  (mitochondria)
   Genes: CROT
   Evidence: PMID 1735445, 1988962, 2355017, 6361812, 7892212

6. MAR02592
   L-carnitine [mitochondria] + O-acetylcarnitine [cytosol] → L-carnitine [cytosol] + O-acetylcarnitine [mitochondria]
   Genes: SLC25A20 or SLC25A29
   Evidence: PMID 14598172, 18406340, 6361812, 8132483, 1735445, 1988962, 2351134, 2355017, 7892212

7. MAR02603
   dodecanoylcarnitine [mitochondria] + L-carnitine [cytosol] ⇌ dodecanoylcarnitine [cytosol] + L-carnitine [mitochondria]
   Genes: SLC22A9 or SLC22A1 or SLC25A20 or SLC25A29 or SLC22A4

8. Acetyl-CoA:carnitine O-acetyltransferase, EC 2.3.1.7
   CoA + O-acetylcarnitine ⇌ acetyl-CoA + L-carnitine  (mitochondria)
   Genes: CRAT or CPT2
   Evidence: PMID 14598172, 2351134, 6361812, 8132483

9. MAR02598, EC 2.3.1.7
   CoA + O-propanoylcarnitine ⇌ L-carnitine + propanoyl-CoA  (mitochondria)
   Genes: CRAT or CPT2
   Evidence: PMID 12133002, 4475632, 5810070

10. MAR02600
   L-carnitine [mitochondria] + malonyl-carnitine [cytosol] → L-carnitine [cytosol] + malonyl-carnitine [mitochondria]
   Genes: SLC22A9 or SLC22A1 or SLC25A20 or SLC25A29 or SLC22A4
   Evidence: PMID 14598172, 18406340, 6361812, 8132483, 1735445, 1988962, 2351134, 2355017, 7892212

11. MAR02606
   L-carnitine [cytosol] + tridecanoylcarnitine [mitochondria] ⇌ L-carnitine [mitochondria] + tridecanoylcarnitine [cytosol]
   Genes: SLC22A9 or SLC22A1 or SLC25A20 or SLC25A29 or SLC22A4

12. palmitoyl-CoA:L-carnitine O-palmitoyltransferase, EC 2.3.1.7
   CoA + malonyl-carnitine ⇌ L-carnitine + malonyl-CoA  (mitochondria)
   Genes: CRAT or CPT2
   Evidence: PMID 1735445, 1988962, 2355017, 6361812, 7892212

13. MAR02604, EC 2.3.1.7
   CoA + dodecanoylcarnitine ⇌ lauroyl-CoA + L-carnitine  (mitochondria)
   Genes: CRAT or CPT2

14. MAR02607, EC 2.3.1.7
   CoA + tridecanoylcarnitine ⇌ L-carnitine + tridecanoyl-CoA  (mitochondria)
   Genes: CRAT or CPT2

15. MAR02609
   L-carnitine [cytosol] + tetradecanoylcarnitine [mitochondria] ⇌ L-carnitine [mitochondria] + tetradecanoylcarnitine [cytosol]
   Genes: SLC22A9 or SLC22A1 or SLC25A20 or SLC25A29 or SLC22A4

16. MAR02610, EC 2.3.1.7
   CoA + tetradecanoylcarnitine ⇌ L-carnitine + myristoyl-CoA  (mitochondria)
   Genes: CRAT or CPT2

17. MAR02612
   L-carnitine [cytosol] + tetradecenoylcarnitine(5) [mitochondria] ⇌ L-carnitine [mitochondria] + tetradecenoylcarnitine(5) [cytosol]
   Genes: SLC22A9 or SLC22A1 or SLC25A20 or SLC25A29 or SLC22A4

18. MAR02613, EC 2.3.1.7
   (9E)-tetradecenoyl-CoA + L-carnitine ⇌ CoA + tetradecenoylcarnitine(5)  (mitochondria)
   Genes: CRAT or CPT2

19. MAR02616
   L-carnitine [cytosol] + tetradecenoylcarnitine(7) [mitochondria] ⇌ L-carnitine [mitochondria] + tetradecenoylcarnitine(7) [cytosol]
   Genes: SLC22A9 or SLC22A1 or SLC25A20 or SLC25A29 or SLC22A4

20. MAR02618, EC 2.3.1.7
   (7Z)-tetradecenoyl-CoA + L-carnitine ⇌ CoA + tetradecenoylcarnitine(7)  (mitochondria)
   Genes: CRAT or CPT2

21. MAR02621
   L-carnitine [cytosol] + tetradecenoylcarnitine(9) [mitochondria] ⇌ L-carnitine [mitochondria] + tetradecenoylcarnitine(9) [cytosol]
   Genes: SLC22A9 or SLC22A1 or SLC25A20 or SLC25A29 or SLC22A4

22. MAR02622, EC 2.3.1.7
   5-tetradecenoyl-CoA + L-carnitine ⇌ CoA + tetradecenoylcarnitine(9)  (mitochondria)
   Genes: CRAT or CPT2

23. MAR02624
   L-carnitine [cytosol] + pentadecanoylcarnitine [mitochondria] ⇌ L-carnitine [mitochondria] + pentadecanoylcarnitine [cytosol]
   Genes: SLC22A9 or SLC22A1 or SLC25A20 or SLC25A29 or SLC22A4

24. MAR02625, EC 2.3.1.7
   CoA + pentadecanoylcarnitine ⇌ L-carnitine + pentadecanoyl-CoA  (mitochondria)
   Genes: CRAT or CPT2

25. MAR02629
   L-carnitine [cytosol] + L-palmitoylcarnitine [mitochondria] ⇌ L-carnitine [mitochondria] + L-palmitoylcarnitine [cytosol]
   Genes: SLC22A9 or SLC22A1 or SLC25A20 or SLC25A29 or SLC22A4
   Evidence: PMID 14598172, 18406340, 6361812, 8132483, 1735445, 1988962, 2351134, 2355017, 7892212, 9399886

26. palmitoyl-CoA:L-carnitine O-palmitoyltransferase, EC 2.3.1.7
   CoA + L-palmitoylcarnitine ⇌ L-carnitine + palmitoyl-CoA  (mitochondria)
   Genes: CRAT or CPT2
   Evidence: PMID 1735445, 1988962, 2355017, 6361812, 7892212, 7711730

27. MAR02634
   hexadecenoylcarnitine(9) [mitochondria] + L-carnitine [cytosol] ⇌ hexadecenoylcarnitine(9) [cytosol] + L-carnitine [mitochondria]
   Genes: SLC22A9 or SLC22A1 or SLC25A20 or SLC25A29 or SLC22A4

28. MAR02635, EC 2.3.1.7
   7-hexadecenoyl-CoA + L-carnitine ⇌ CoA + hexadecenoylcarnitine(9)  (mitochondria)
   Genes: CRAT or CPT2

29. MAR02638
   L-carnitine [cytosol] + palmitoleoyl-carnitine [mitochondria] ⇌ L-carnitine [mitochondria] + palmitoleoyl-carnitine [cytosol]
   Genes: SLC22A9 or SLC22A1 or SLC25A20 or SLC25A29 or SLC22A4
   Evidence: PMID 14598172, 18406340, 6361812, 8132483, 1735445, 1988962, 2351134, 2355017, 7892212

30. palmitoyl-CoA:L-carnitine O-palmitoyltransferase, EC 2.3.1.7
   CoA + palmitoleoyl-carnitine ⇌ L-carnitine + palmitoleoyl-CoA  (mitochondria)
   Genes: CRAT or CPT2
   Evidence: PMID 1735445, 1988962, 2355017, 6361812, 7892212

31. MAR02644
   heptadecanoylcarnitine [mitochondria] + L-carnitine [cytosol] ⇌ heptadecanoylcarnitine [cytosol] + L-carnitine [mitochondria]
   Genes: SLC22A9 or SLC22A1 or SLC25A20 or SLC25A29 or SLC22A4

32. MAR02646, EC 2.3.1.7
   CoA + heptadecanoylcarnitine ⇌ heptadecanoyl-CoA + L-carnitine  (mitochondria)
   Genes: CRAT or CPT2

33. MAR02649
   heptadecenoylcarnitine(7) [mitochondria] + L-carnitine [cytosol] ⇌ heptadecenoylcarnitine(7) [cytosol] + L-carnitine [mitochondria]
   Genes: SLC22A9 or SLC22A1 or SLC25A20 or SLC25A29 or SLC22A4

34. MAR02650, EC 2.3.1.7
   (10Z)-heptadecenoyl-CoA + L-carnitine ⇌ CoA + heptadecenoylcarnitine(7)  (mitochondria)
   Genes: CRAT or CPT2

35. MAR02652
   heptadecenoylcarnitine(8) [mitochondria] + L-carnitine [cytosol] ⇌ heptadecenoylcarnitine(8) [cytosol] + L-carnitine [mitochondria]
   Genes: SLC22A9 or SLC22A1 or SLC25A20 or SLC25A29 or SLC22A4

36. MAR02653, EC 2.3.1.7
   9-heptadecenoyl-CoA + L-carnitine ⇌ CoA + heptadecenoylcarnitine(8)  (mitochondria)
   Genes: CRAT or CPT2

37. MAR02655
   L-carnitine [cytosol] + stearoylcarnitine [mitochondria] ⇌ L-carnitine [mitochondria] + stearoylcarnitine [cytosol]
   Genes: SLC22A9 or SLC22A1 or SLC25A20 or SLC25A29 or SLC22A4

38. MAR02656, EC 2.3.1.7
   CoA + stearoylcarnitine ⇌ L-carnitine + stearoyl-CoA  (mitochondria)
   Genes: CRAT or CPT2

39. MAR02658
   L-carnitine [cytosol] + octadecenoylcarnitine(5) [mitochondria] ⇌ L-carnitine [mitochondria] + octadecenoylcarnitine(5) [cytosol]
   Genes: SLC22A9 or SLC22A1 or SLC25A20 or SLC25A29 or SLC22A4

40. MAR02659, EC 2.3.1.7
   (13Z)-octadecenoyl-CoA + L-carnitine ⇌ CoA + octadecenoylcarnitine(5)  (mitochondria)
   Genes: CRAT or CPT2

41. MAR02661
   L-carnitine [cytosol] + octadecenoylcarnitine(7) [mitochondria] ⇌ L-carnitine [mitochondria] + octadecenoylcarnitine(7) [cytosol]
   Genes: SLC22A9 or SLC22A1 or SLC25A20 or SLC25A29 or SLC22A4

42. MAR02662, EC 2.3.1.7
   CoA + octadecenoylcarnitine(7) ⇌ cis-vaccenoyl-CoA + L-carnitine  (mitochondria)
   Genes: CRAT or CPT2

43. MAR02664
   L-carnitine [cytosol] + L-oleoylcarnitine [mitochondria] ⇌ L-carnitine [mitochondria] + L-oleoylcarnitine [cytosol]
   Genes: SLC22A9 or SLC22A1 or SLC25A20 or SLC25A29 or SLC22A4
   Evidence: PMID 14598172, 18406340, 6361812, 8132483, 1735445, 1988962, 2351134, 2355017, 7892212

44. MAR02665, EC 2.3.1.7
   CoA + L-oleoylcarnitine ⇌ L-carnitine + oleoyl-CoA  (mitochondria)
   Genes: CRAT or CPT2
   Evidence: PMID 1735445, 1988962, 2355017, 6361812, 7892212

45. MAR02667
   (9E)-octadecenoylcarnitine [cytosol] + L-carnitine [mitochondria] ⇌ (9E)-octadecenoylcarnitine [mitochondria] + L-carnitine [cytosol]
   Genes: SLC22A9 or SLC22A1 or SLC25A20 or SLC25A29 or SLC22A4

46. MAR02668, EC 2.3.1.7
   (9E)-octadecenoyl-CoA + L-carnitine ⇌ (9E)-octadecenoylcarnitine + CoA  (mitochondria)
   Genes: CRAT or CPT2

47. MAR02670
   L-carnitine [cytosol] + octadecenoylcarnitine(11) [mitochondria] ⇌ L-carnitine [mitochondria] + octadecenoylcarnitine(11) [cytosol]
   Genes: SLC22A9 or SLC22A1 or SLC25A20 or SLC25A29 or SLC22A4

48. MAR02671, EC 2.3.1.7
   (7Z)-octadecenoyl-CoA + L-carnitine ⇌ CoA + octadecenoylcarnitine(11)  (mitochondria)
   Genes: CRAT or CPT2

49. MAR02673
   (6Z,9Z)-octadecadienoylcarnitine [cytosol] + L-carnitine [mitochondria] ⇌ (6Z,9Z)-octadecadienoylcarnitine [mitochondria] + L-carnitine [cytosol]
   Genes: SLC22A9 or SLC22A1 or SLC25A20 or SLC25A29 or SLC22A4

50. MAR02674, EC 2.3.1.7
   (6Z,9Z)-octadecadienoyl-CoA + L-carnitine ⇌ (6Z,9Z)-octadecadienoylcarnitine + CoA  (mitochondria)
   Genes: CRAT or CPT2

51. MAR02676
   L-carnitine [cytosol] + nonadecanoylcarnitine [mitochondria] ⇌ L-carnitine [mitochondria] + nonadecanoylcarnitine [cytosol]
   Genes: SLC22A9 or SLC22A1 or SLC25A20 or SLC25A29 or SLC22A4

52. MAR02677, EC 2.3.1.7
   CoA + nonadecanoylcarnitine ⇌ L-carnitine + nonadecanoyl-CoA  (mitochondria)
   Genes: CRAT or CPT2

53. MAR02679
   eicosanoylcarnitine [mitochondria] + L-carnitine [cytosol] ⇌ eicosanoylcarnitine [cytosol] + L-carnitine [mitochondria]
   Genes: SLC22A9 or SLC22A1 or SLC25A20 or SLC25A29 or SLC22A4

54. MAR02680, EC 2.3.1.7
   CoA + eicosanoylcarnitine ⇌ eicosanoyl-CoA + L-carnitine  (mitochondria)
   Genes: CRAT or CPT2

55. MAR02682
   eicosenoylcarnitine(7) [mitochondria] + L-carnitine [cytosol] ⇌ eicosenoylcarnitine(7) [cytosol] + L-carnitine [mitochondria]
   Genes: SLC22A9 or SLC22A1 or SLC25A20 or SLC25A29 or SLC22A4

56. MAR02683, EC 2.3.1.7
   (13Z)-eicosenoyl-CoA + L-carnitine ⇌ CoA + eicosenoylcarnitine(7)  (mitochondria)
   Genes: CRAT or CPT2

57. MAR02685
   eicosenoylcarnitine(9) [mitochondria] + L-carnitine [cytosol] ⇌ eicosenoylcarnitine(9) [cytosol] + L-carnitine [mitochondria]
   Genes: SLC22A9 or SLC22A1 or SLC25A20 or SLC25A29 or SLC22A4

58. MAR02686, EC 2.3.1.7
   (11Z)-eicosenoyl-CoA + L-carnitine ⇌ CoA + eicosenoylcarnitine(9)  (mitochondria)
   Genes: CRAT or CPT2

59. MAR02688
   eicosenoylcarnitine(11) [mitochondria] + L-carnitine [cytosol] ⇌ eicosenoylcarnitine(11) [cytosol] + L-carnitine [mitochondria]
   Genes: SLC22A9 or SLC22A1 or SLC25A20 or SLC25A29 or SLC22A4

60. MAR02689, EC 2.3.1.7
   9-eicosenoyl-CoA + L-carnitine ⇌ CoA + eicosenoylcarnitine(11)  (mitochondria)
   Genes: CRAT or CPT2

61. MAR02691
   (8Z,11Z)-eicosadienoylcarnitine [cytosol] + L-carnitine [mitochondria] ⇌ (8Z,11Z)-eicosadienoylcarnitine [mitochondria] + L-carnitine [cytosol]
   Genes: SLC22A9 or SLC22A1 or SLC25A20 or SLC25A29 or SLC22A4

62. MAR02692, EC 2.3.1.7
   (8Z,11Z)-eicosadienoyl-CoA + L-carnitine ⇌ (8Z,11Z)-eicosadienoylcarnitine + CoA  (mitochondria)
   Genes: CRAT or CPT2

63. MAR02695
   (5Z,8Z,11Z)-eicosatrienoylcarnitine [cytosol] + L-carnitine [mitochondria] ⇌ (5Z,8Z,11Z)-eicosatrienoylcarnitine [mitochondria] + L-carnitine [cytosol]
   Genes: SLC22A9 or SLC22A1 or SLC25A20 or SLC25A29 or SLC22A4

64. MAR02697, EC 2.3.1.7
   (5Z,8Z,11Z)-eicosatrienoyl-CoA + L-carnitine ⇌ (5Z,8Z,11Z)-eicosatrienoylcarnitine + CoA  (mitochondria)
   Genes: CRAT or CPT2

65. MAR02700
   heneicosanoylcarnitine [mitochondria] + L-carnitine [cytosol] ⇌ heneicosanoylcarnitine [cytosol] + L-carnitine [mitochondria]
   Genes: SLC22A9 or SLC22A1 or SLC25A20 or SLC25A29 or SLC22A4

66. MAR02701, EC 2.3.1.7
   CoA + heneicosanoylcarnitine ⇌ heneicosanoyl-CoA + L-carnitine  (mitochondria)
   Genes: CRAT or CPT2

67. MAR02703
   docosanoylcarnitine [mitochondria] + L-carnitine [cytosol] ⇌ docosanoylcarnitine [cytosol] + L-carnitine [mitochondria]
   Genes: SLC22A9 or SLC22A1 or SLC25A20 or SLC25A29 or SLC22A4

68. MAR02704, EC 2.3.1.7
   CoA + docosanoylcarnitine ⇌ docosanoyl-CoA + L-carnitine  (mitochondria)
   Genes: CRAT or CPT2

69. MAR02706
   docosenoylcarnitine [mitochondria] + L-carnitine [cytosol] ⇌ docosenoylcarnitine [cytosol] + L-carnitine [mitochondria]
   Genes: SLC22A9 or SLC22A1 or SLC25A20 or SLC25A29 or SLC22A4

70. MAR02707, EC 2.3.1.7
   (13Z)-docosenoyl-CoA + L-carnitine ⇌ CoA + docosenoylcarnitine  (mitochondria)
   Genes: CRAT or CPT2

71. MAR02709
   docosenoylcarnitine(11) [mitochondria] + L-carnitine [cytosol] ⇌ docosenoylcarnitine(11) [cytosol] + L-carnitine [mitochondria]
   Genes: SLC22A9 or SLC22A1 or SLC25A20 or SLC25A29 or SLC22A4

72. MAR02710, EC 2.3.1.7
   (11Z)-docosenoyl-CoA + L-carnitine ⇌ CoA + docosenoylcarnitine(11)  (mitochondria)
   Genes: CRAT or CPT2

73. MAR02712
   L-carnitine [cytosol] + octadecatrienoylcarnitine [mitochondria] ⇌ L-carnitine [mitochondria] + octadecatrienoylcarnitine [cytosol]
   Genes: SLC22A9 or SLC22A1 or SLC25A20 or SLC25A29 or SLC22A4

74. MAR02713, EC 2.3.1.7
   CoA + octadecatrienoylcarnitine ⇌ L-carnitine + linolenoyl-CoA  (mitochondria)
   Genes: CRAT or CPT2

75. MAR02715
   (6Z,9Z,12Z,15Z)-octadecatetraenoylcarnitine [cytosol] + L-carnitine [mitochondria] ⇌ (6Z,9Z,12Z,15Z)-octadecatetraenoylcarnitine [mitochondria] + L-carnitine [cytosol]
   Genes: SLC22A9 or SLC22A1 or SLC25A20 or SLC25A29 or SLC22A4

76. MAR02716, EC 2.3.1.7
   (6Z,9Z,12Z,15Z)-octadecatetraenoyl-CoA + L-carnitine ⇌ (6Z,9Z,12Z,15Z)-octadecatetraenoylcarnitine + CoA  (mitochondria)
   Genes: CRAT or CPT2

77. MAR02718
   (8Z,11Z,14Z,17Z)-eicosatetraenoylcarnitine [cytosol] + L-carnitine [mitochondria] ⇌ (8Z,11Z,14Z,17Z)-eicosatetraenoylcarnitine [mitochondria] + L-carnitine [cytosol]
   Genes: SLC22A9 or SLC22A1 or SLC25A20 or SLC25A29 or SLC22A4

78. MAR02719, EC 2.3.1.7
   (8Z,11Z,14Z,17Z)-eicosatetraenoyl-CoA + L-carnitine ⇌ (8Z,11Z,14Z,17Z)-eicosatetraenoylcarnitine + CoA  (mitochondria)
   Genes: CRAT or CPT2

79. MAR02722
   (5Z,8Z,11Z,14Z,17Z)-eicosapentaenoylcarnitine [cytosol] + L-carnitine [mitochondria] ⇌ (5Z,8Z,11Z,14Z,17Z)-eicosapentaenoylcarnitine [mitochondria] + L-carnitine [cytosol]
   Genes: SLC22A9 or SLC22A1 or SLC25A20 or SLC25A29 or SLC22A4

80. MAR02724, EC 2.3.1.7
   (5Z,8Z,11Z,14Z,17Z)-eicosapentaenoyl-CoA + L-carnitine ⇌ (5Z,8Z,11Z,14Z,17Z)-eicosapentaenoylcarnitine + CoA  (mitochondria)
   Genes: CRAT or CPT2

81. MAR02727
   (7Z,10Z,13Z,16Z,19Z)-docosapentaenoylcarnitine [cytosol] + L-carnitine [mitochondria] ⇌ (7Z,10Z,13Z,16Z,19Z)-docosapentaenoylcarnitine [mitochondria] + L-carnitine [cytosol]
   Genes: SLC22A9 or SLC22A1 or SLC25A20 or SLC25A29 or SLC22A4

82. MAR02729, EC 2.3.1.7
   (7Z,10Z,13Z,16Z,19Z)-docosapentaenoyl-CoA + L-carnitine ⇌ (7Z,10Z,13Z,16Z,19Z)-docosapentaenoylcarnitine + CoA  (mitochondria)
   Genes: CRAT or CPT2

83. MAR02731
   docosahexaenoylcarnitine [mitochondria] + L-carnitine [cytosol] ⇌ docosahexaenoylcarnitine [cytosol] + L-carnitine [mitochondria]
   Genes: SLC22A9 or SLC22A1 or SLC25A20 or SLC25A29 or SLC22A4

84. MAR02732, EC 2.3.1.7
   (4Z,7Z,10Z,13Z,16Z,19Z)-docosahexaenoyl-CoA + L-carnitine ⇌ CoA + docosahexaenoylcarnitine  (mitochondria)
   Genes: CRAT or CPT2

85. MAR02734
   (11Z,14Z,17Z)-eicosatrienoylcarnitine [cytosol] + L-carnitine [mitochondria] ⇌ (11Z,14Z,17Z)-eicosatrienoylcarnitine [mitochondria] + L-carnitine [cytosol]
   Genes: SLC22A9 or SLC22A1 or SLC25A20 or SLC25A29 or SLC22A4

86. MAR02735, EC 2.3.1.7
   (11Z,14Z,17Z)-eicosatrienoyl-CoA + L-carnitine ⇌ (11Z,14Z,17Z)-eicosatrienoylcarnitine + CoA  (mitochondria)
   Genes: CRAT or CPT2

87. MAR02737
   13,16,19-docosatrienoylcarnitine [cytosol] + L-carnitine [mitochondria] ⇌ 13,16,19-docosatrienoylcarnitine [mitochondria] + L-carnitine [cytosol]
   Genes: SLC22A9 or SLC22A1 or SLC25A20 or SLC25A29 or SLC22A4

88. MAR02738, EC 2.3.1.7
   13,16,19-docosatrienoyl-CoA + L-carnitine ⇌ 13,16,19-docosatrienoylcarnitine + CoA  (mitochondria)
   Genes: CRAT or CPT2

89. MAR02740
   10,13,16,19-docosatetraenoylcarnitine [cytosol] + L-carnitine [mitochondria] ⇌ 10,13,16,19-docosatetraenoylcarnitine [mitochondria] + L-carnitine [cytosol]
   Genes: SLC22A9 or SLC22A1 or SLC25A20 or SLC25A29 or SLC22A4

90. MAR02741, EC 2.3.1.7
   10,13,16,19-docosatetraenoyl-CoA + L-carnitine ⇌ 10,13,16,19-docosatetraenoylcarnitine + CoA  (mitochondria)
   Genes: CRAT or CPT2

91. MAR02744
   L-carnitine [cytosol] + linoleic-carnitine [mitochondria] ⇌ L-carnitine [mitochondria] + linoleic-carnitine [cytosol]
   Genes: SLC22A9 or SLC22A1 or SLC25A20 or SLC25A29 or SLC22A4

92. MAR02748
   gamma-linolenoylcarnitine [mitochondria] + L-carnitine [cytosol] ⇌ gamma-linolenoylcarnitine [cytosol] + L-carnitine [mitochondria]
   Genes: SLC22A9 or SLC22A1 or SLC25A20 or SLC25A29 or SLC22A4

93. MAR02750, EC 2.3.1.7
   CoA + gamma-linolenoylcarnitine ⇌ gamma-linolenoyl-CoA + L-carnitine  (mitochondria)
   Genes: CRAT or CPT2

94. MAR02753
   eicosatrienoylcarnitine [mitochondria] + L-carnitine [cytosol] ⇌ eicosatrienoylcarnitine [cytosol] + L-carnitine [mitochondria]
   Genes: SLC22A9 or SLC22A1 or SLC25A20 or SLC25A29 or SLC22A4

95. MAR02754, EC 2.3.1.7
   CoA + eicosatrienoylcarnitine ⇌ dihomo-gamma-linolenoyl-CoA + L-carnitine  (mitochondria)
   Genes: CRAT or CPT2

96. MAR02757
   arachidonyl-carnitine [mitochondria] + L-carnitine [cytosol] ⇌ arachidonyl-carnitine [cytosol] + L-carnitine [mitochondria]
   Genes: SLC22A9 or SLC22A1 or SLC25A20 or SLC25A29 or SLC22A4

97. palmitoyl-CoA:L-carnitine O-palmitoyltransferase, EC 2.3.1.7
   arachidonyl-carnitine + CoA ⇌ arachidonyl-CoA + L-carnitine  (mitochondria)
   Genes: CRAT or CPT2

98. MAR02760
   L-carnitine [cytosol] + ocosatetraenoylcarnitine [mitochondria] ⇌ L-carnitine [mitochondria] + ocosatetraenoylcarnitine [cytosol]
   Genes: SLC22A9 or SLC22A1 or SLC25A20 or SLC25A29 or SLC22A4

99. MAR02761, EC 2.3.1.7
   (7Z,10Z,13Z,16Z)-docosatetraenoyl-CoA + L-carnitine ⇌ CoA + ocosatetraenoylcarnitine  (mitochondria)
   Genes: CRAT or CPT2

100. MAR02764
   (4Z,7Z,10Z,13Z,16Z)-docosapentaenoylcarnitine [cytosol] + L-carnitine [mitochondria] ⇌ (4Z,7Z,10Z,13Z,16Z)-docosapentaenoylcarnitine [mitochondria] + L-carnitine [cytosol]
   Genes: SLC22A9 or SLC22A1 or SLC25A20 or SLC25A29 or SLC22A4

101. MAR02766, EC 2.3.1.7
   (4Z,7Z,10Z,13Z,16Z)-docosapentaenoyl-CoA + L-carnitine ⇌ (4Z,7Z,10Z,13Z,16Z)-docosapentaenoylcarnitine + CoA  (mitochondria)
   Genes: CRAT or CPT2

102. MAR02769
   eicosadienoylcarnitine [mitochondria] + L-carnitine [cytosol] ⇌ eicosadienoylcarnitine [cytosol] + L-carnitine [mitochondria]
   Genes: SLC22A9 or SLC22A1 or SLC25A20 or SLC25A29 or SLC22A4

103. MAR02770, EC 2.3.1.7
   (11Z,14Z)-eicosadienoyl-CoA + L-carnitine ⇌ CoA + eicosadienoylcarnitine  (mitochondria)
   Genes: CRAT or CPT2

104. MAR02772
   (13Z,16Z)-docosadienoylcarnitine [cytosol] + L-carnitine [mitochondria] ⇌ (13Z,16Z)-docosadienoylcarnitine [mitochondria] + L-carnitine [cytosol]
   Genes: SLC22A9 or SLC22A1 or SLC25A20 or SLC25A29 or SLC22A4

105. MAR02773, EC 2.3.1.7
   (13Z,16Z)-docosadienoyl-CoA + L-carnitine ⇌ (13Z,16Z)-docosadienoylcarnitine + CoA + H+  (mitochondria)
   Genes: CRAT or CPT2

106. MAR02775
   10,13,16-docosatrienoylcarnitine [cytosol] + L-carnitine [mitochondria] ⇌ 10,13,16-docosatrienoylcarnitine [mitochondria] + L-carnitine [cytosol]
   Genes: SLC22A9 or SLC22A1 or SLC25A20 or SLC25A29 or SLC22A4

107. MAR02776, EC 2.3.1.7
   10,13,16-docosatrienoyl-CoA + L-carnitine ⇌ 10,13,16-docosatrienoylcarnitine + CoA  (mitochondria)
   Genes: CRAT or CPT2

108. MAR03520
   4,8-dimethylnonanoylcarnitine [cytosol] + L-carnitine [mitochondria] ⇌ 4,8-dimethylnonanoylcarnitine [mitochondria] + L-carnitine [cytosol]

109. MAR03519
   4(R),8-dimethyl-nonanoyl-CoA + L-carnitine ⇌ 4,8-dimethylnonanoylcarnitine + CoA  (mitochondria)

110. MAR08418
   2,6-dimethylheptanoyl-carnitine [cytosol] + L-carnitine [mitochondria] ⇌ 2,6-dimethylheptanoyl-carnitine [mitochondria] + L-carnitine [cytosol]

111. MAR08417
   2(S),6-dimethyl-heptanoyl-CoA + L-carnitine ⇌ 2,6-dimethylheptanoyl-carnitine + CoA  (mitochondria)

112. MAR02745, EC 2.3.1.7
   CoA + linoleic-carnitine → L-carnitine + linoleoyl-CoA  (mitochondria)
   Genes: CRAT or CPT2